output (mishakula-group/BioEMMA_article): L-aspartate biosynthesis
Organism: an organism or community that the file does not name
7 reactions and 3 genes.

1. L-Aspartate:2-oxoglutarate aminotransferase (rxn00260_c0), EC 2.6.1.1, 2.6.1.57, 2.6.1.27
   2-Oxoglutarate + L-Aspartate <-> L-Glutamate + Oxaloacetate  (cytosol)
   Genes: BJKHBEAE_00475 or BJKHBEAE_01739 or BJKHBEAE_03046

2. L-Phenylalanine:2-oxoglutarate aminotransferase (rxn00493_c0), EC 2.6.1.1, 2.6.1.57, 2.6.1.27
   2-Oxoglutarate + L-Phenylalanine <-> L-Glutamate + Phenylpyruvate  (cytosol)
   Genes: BJKHBEAE_00475 or BJKHBEAE_01739 or BJKHBEAE_03046

3. L-Tyrosine:2-oxoglutarate aminotransferase (rxn00527_c0), EC 2.6.1.1, 2.6.1.57, 2.6.1.27
   2-Oxoglutarate + L-Tyrosine <-> L-Glutamate + p-hydroxyphenylpyruvate  (cytosol)
   Genes: BJKHBEAE_00475 or BJKHBEAE_01739 or BJKHBEAE_03046

4. L-Cysteine:2-oxoglutarate aminotransferase (rxn00647_c0), EC 2.6.1.1, 2.6.1.57, 2.6.1.27
   2-Oxoglutarate + L-Cysteine <-> L-Glutamate + Mercaptopyruvate  (cytosol)
   Genes: BJKHBEAE_00475 or BJKHBEAE_01739 or BJKHBEAE_03046

5. L-Cysteate:2-oxoglutarate aminotransferase (rxn01757_c0), EC 2.6.1.1, 2.6.1.57, 2.6.1.27
   2-Oxoglutarate + L-Cysteate <-> L-Glutamate + 3-Sulfopyruvate  (cytosol)
   Genes: BJKHBEAE_00475 or BJKHBEAE_01739 or BJKHBEAE_03046

6. 3-Sulfino-L-alanine:2-oxoglutarate aminotransferase (rxn01906_c0), EC 2.6.1.1, 2.6.1.57, 2.6.1.27
   2-Oxoglutarate + 3-Sulfinoalanine <-> L-Glutamate + 3-Sulfinopyruvate  (cytosol)
   Genes: BJKHBEAE_00475 or BJKHBEAE_01739 or BJKHBEAE_03046

7. L-erythro-4-Hydroxyglutamate:2-oxoglutarate aminotransferase (rxn15507_c0), EC 2.6.1.1, 2.6.1.57, 2.6.1.27
   2-Oxoglutarate + (2S,4R)-2-amino-4-hydroxypentanedioate <-> L-Glutamate + (2R)-2-hydroxy-4-oxopentanedioate  (cytosol)
   Genes: BJKHBEAE_00475 or BJKHBEAE_01739 or BJKHBEAE_03046

Genes: BJKHBEAE_00475, BJKHBEAE_01739, BJKHBEAE_03046